# Novobiocin biosynthesis - Staphylococcus aureus subsp. aureus ECT-R 2 (MSSA)
KEGG pathway suc00401
Organism: Staphylococcus aureus subsp. aureus ECT-R 2 (MSSA) (Prokaryotes > Bacteria > Bacilli > Staphylococcus)
The steps and any description are KEGG's general ones. This genome's genes are matched to them by orthology.
Class: Metabolism > Biosynthesis of other secondary metabolites

Reactions:
  L-Tyrosine <=> 3-(4-Hydroxyphenyl)pyruvate. L-Tyrosine + 2-Oxoglutarate <=> 3-(4-Hydroxyphenyl)pyruvate + L-Glutamate (R00734, EC 2.6.1.9). Catalysed by histidinol-phosphate aminotransferase: ECTR2_2530, hisC (ECTR2_674).
  Prephenate => 3-(4-Hydroxyphenyl)pyruvate. Prephenate + NAD+ <=> 3-(4-Hydroxyphenyl)pyruvate + CO2 + NADH + H+ (R01728, EC 1.3.1.12). Catalysed by prephenate dehydrogenase: ECTR2_1222.
